Glycosphingolipid biosynthesis-ganglio series in Homo sapiens
Subsystem of blankName (saracardoso/Metabolic_Models), a genome-scale metabolic model of Homo sapiens. It holds 32 reactions and 24 genes.

1. MAR00815, EC 2.4.1.92
   LacCer pool + UDP-N-acetyl-D-galactosamine → GA2 + H+ + UDP  (cytosol)
   Genes: B4GALNT1 Closed in the default model.

2. MAR00816, EC 2.4.1.62
   GA2 + UDP-galactose → GA1 + H+ + UDP  (cytosol)
   Genes: B3GALT4

3. MAR00817, EC 2.4.99.4
   CMP-N-acetylneuraminate + GA1 → CMP + GM1b + H+  (cytosol)
   Genes: ST3GAL1 or ST3GAL4 or ST3GAL2 Closed in the default model.

4. MAR00822, EC 2.4.99.-
   CMP-N-acetylneuraminate + GM1b → CMP + GD1c + H+  (cytosol)
   Genes: ST8SIA5 Closed in the default model.

5. MAR00823, EC 2.4.99.-, 2.4.99.7
   CMP-N-acetylneuraminate + GM1b → CMP + GD1a + H+  (cytosol)
   Genes: ST6GALNAC5 or ST6GALNAC4 or ST6GALNAC6 or ST6GALNAC3 Closed in the default model.

6. MAR00838, EC 3.2.1.18
   GD1a + H2O → GM1 + N-acetylneuraminate  (cytosol)
   Genes: NEU2 or NEU3 or NEU4 or NEU1 Closed in the default model.

7. MAR00830, EC 3.2.1.23
   GM1 + H2O → galactose + GM2  (cytosol)
   Genes: LCT and GLB1L and GLB1 and TMPPE

8. MAR00828, EC 3.2.1.52
   GM2 + H2O → GM3 + N-acetylgalactosamine  (cytosol)
   Genes: HEXB or HEXD or HEXA Closed in the default model.

9. MAR00825, EC 3.2.1.18
   GM3 + H2O → LacCer pool + N-acetylneuraminate  (cytosol)
   Genes: NEU2 or NEU3 or NEU4 or NEU1 Closed in the default model.

10. MAR00824, EC 2.4.99.9
   CMP-N-acetylneuraminate + LacCer pool → CMP + GM3 + H+  (cytosol)
   Genes: ST3GAL5

11. MAR00827, EC 2.4.1.92
   GM3 + UDP-N-acetyl-D-galactosamine → GM2 + H+ + UDP  (cytosol)
   Genes: B4GALNT1

12. MAR00829, EC 2.4.1.62
   GM2 + UDP-galactose → GM1 + H+ + UDP  (cytosol)
   Genes: B3GALT4

13. MAR00837, EC 2.4.99.4
   CMP-N-acetylneuraminate + GM1 → CMP + GD1a + H+  (cytosol)
   Genes: ST3GAL1 or ST3GAL4 or ST3GAL2 Closed in the default model.

14. MAR00839, EC 2.4.99.-
   CMP-N-acetylneuraminate + GD1a → CMP + GT1a + H+  (cytosol)
   Genes: ST8SIA5 Closed in the default model.

15. MAR00854, EC 2.4.99.8
   CMP-N-acetylneuraminate + GT1a → CMP + GQ1b + H+  (cytosol)
   Genes: ST8SIA1 Closed in the default model.

16. MAR00847, EC 3.2.1.18
   GQ1b + H2O → GT1b + N-acetylneuraminate  (cytosol)
   Genes: NEU2 or NEU3 or NEU4 or NEU1

17. MAR00845, EC 3.2.1.18
   GT1b + H2O → GD1b + N-acetylneuraminate  (cytosol)
   Genes: NEU2 or NEU3 or NEU4 or NEU1 Closed in the default model.

18. MAR00844, EC 2.4.99.4
   CMP-N-acetylneuraminate + GD1b → CMP + GT1b + H+  (cytosol)
   Genes: ST3GAL1 or ST3GAL4 or ST3GAL2 Closed in the default model.

19. MAR00846, EC 2.4.99.-
   CMP-N-acetylneuraminate + GT1b → CMP + GQ1b + H+  (cytosol)
   Genes: ST8SIA5 Closed in the default model.

20. MAR00848, EC 2.4.99.-
   CMP-N-acetylneuraminate + GT1b → CMP + GQ1balpha + H+  (cytosol)
   Genes: ST6GALNAC6

21. MAR00853, EC 2.4.99.8
   CMP-N-acetylneuraminate + GD1a → CMP + GT1b + H+  (cytosol)
   Genes: ST8SIA1 Closed in the default model.

22. MAR00852, EC 2.4.99.8
   CMP-N-acetylneuraminate + GM1 → CMP + GD1b + H+  (cytosol)
   Genes: ST8SIA1 Closed in the default model.

23. MAR00850, EC 3.2.1.18
   GM2 + H2O → GA2 + N-acetylneuraminate  (cytosol)
   Genes: NEU2 or NEU3 or NEU4 or NEU1

24. MAR00821, EC 3.2.1.52
   GA2 + H2O → LacCer pool + N-acetylgalactosamine  (cytosol)
   Genes: HEXB or HEXD or HEXA Closed in the default model.

25. MAR00849, EC 2.4.99.9
   CMP-N-acetylneuraminate + GA2 → CMP + GM2 + H+  (cytosol)
   Genes: ST6GALNAC2 or ST3GAL5 Closed in the default model.

26. MAR00851, EC 2.4.99.8
   CMP-N-acetylneuraminate + GM2 → CMP + GD2 + H+  (cytosol)
   Genes: ST8SIA1 Closed in the default model.

27. MAR00843, EC 2.4.1.62
   GD2 + UDP-galactose → GD1b + H+ + UDP  (cytosol)
   Genes: B3GALT4

28. MAR00841, EC 2.4.99.8
   CMP-N-acetylneuraminate + GM3 → CMP + GD3 + H+  (cytosol)
   Genes: ST8SIA1 Closed in the default model.

29. MAR00842, EC 2.4.1.92
   GD3 + UDP-N-acetyl-D-galactosamine → GD2 + H+ + UDP  (cytosol)
   Genes: B4GALNT1

30. MAR00855, EC 2.4.99.8, 2.4.99.-
   CMP-N-acetylneuraminate + GD3 → CMP + GT3 + H+  (cytosol)
   Genes: ST8SIA5 or ST8SIA1 Closed in the default model.

31. MAR00819, EC 3.2.1.23
   GA1 + H2O → GA2 + galactose  (cytosol)
   Genes: LCT and GLB1L and GLB1 and TMPPE

32. MAR00820, EC 2.4.99.9
   CMP-N-acetylneuraminate + GA1 → CMP + GM1 + H+  (cytosol)
   Genes: ST3GAL5

Genes: B4GALNT1, B3GALT4, ST3GAL1, ST3GAL4, ST3GAL2, LCT, GLB1L, GLB1, TMPPE, ST3GAL5, HEXB, HEXD, HEXA, ST8SIA5, ST6GALNAC5, ST6GALNAC4, ST6GALNAC6, ST6GALNAC3, NEU2, NEU3, NEU4, NEU1, ST8SIA1, ST6GALNAC2